One subsystem of Path2Models BMID000000140430, a genome-scale metabolic model of Methylomicrobium alcaliphilum (strain DSM 19304 / NCIMB 14124 / VKM B-2133 / 20Z): 1 reaction and 4 genes.
The model assigns no subsystems; reactions are grouped by the KEGG pathway of their KEGG reaction, so a group may be only a fragment of its pathway. Arrows are two-way because the pipeline did not curate directions.

1. Acetyl-CoA:carbon-dioxide ligase (ADP-forming), EC 6.4.1.2
   H(+) + malonyl-CoA(5-) + ADP + phosphate <=> acetyl-CoA(4-) + ATP + bicarbonate  (intracellular)
   Genes: MEALZ_1485 or MEALZ_2297 or MEALZ_2298 or MEALZ_3462
   KEGG R00742

Genes: MEALZ_1485, MEALZ_2297, MEALZ_2298, MEALZ_3462

Subsystem: Tetracycline biosynthesis